One subsystem of 16bestgem Ectocarpus sp6 SP, a genome-scale metabolic model of Ectocarpus: 4 reactions and 11 genes.

1. Carbamoyl-phosphate:L-ornithine carbamoyltransferase
   L-ornithine + carbamoyl phosphate ⇌ H+ + L-citrulline + phosphate  (cytosol)
   Genes: (Ecto_sp6_S_contig21_6561_1) or (Ecto_sp6_S_contig51_13599_1)

2. Ornithine--oxo-glutarate aminotransferase
   L-ornithine + 2-oxoglutarate ⇌ L-glutamate + L-glutamate-5-semialdehyde  (cytosol)
   Genes: (Ecto_sp6_S_contig40_11681_1) or (Ecto_sp6_S_contig45_12466_1)

3. L-glutamate 5-semialdehyde dehydratase (spontaneous)
   H+ + H2O + (S)-1-pyrroline-5-carboxylate ⇌ L-glutamate-5-semialdehyde  (cytosol)

4. L-Proline:NAD+ 5-oxidoreductase
   (S)-1-pyrroline-5-carboxylate + NAD(P)H + 2 H+ → L-proline + NAD(P)+  (cytosol)
   Genes: (Ecto_sp6_S_contig37_10774_1 and Ecto_sp6_S_contig37_10776_1) or (Ecto_sp6_S_contig74_16547_1) or (Ecto_sp6_S_contig37_10774_1 and Ecto_sp6_S_contig70_16199_1 and Ecto_sp6_S_contig37_10776_1) or (Ecto_sp6_S_contig70_16199_1) or (Ecto_sp6_S_contig37_10774_1) or (Ecto_sp6_S_contig37_10776_1) or (Ecto_sp6_S_contig37_10775_1) or (Ecto_sp6_S_contig74_16544_1 and Ecto_sp6_S_contig74_16545_1)

Genes: Ecto_sp6_S_contig21_6561_1, Ecto_sp6_S_contig51_13599_1, Ecto_sp6_S_contig40_11681_1, Ecto_sp6_S_contig45_12466_1, Ecto_sp6_S_contig37_10774_1, Ecto_sp6_S_contig37_10776_1, Ecto_sp6_S_contig74_16547_1, Ecto_sp6_S_contig70_16199_1, Ecto_sp6_S_contig37_10775_1, Ecto_sp6_S_contig74_16544_1, Ecto_sp6_S_contig74_16545_1

Subsystem: PWY-8187